One subsystem of EMBL GEMs Fructobacillus durionis DSM 19113, a genome-scale metabolic model of Fructobacillus durionis DSM 19113: 6 reactions and 7 genes.
The model file names no subsystems; reactions are grouped by the subsystem or pathway that their identifiers have in BiGG, VMH, KEGG or MetaCyc, so a group may be only a fragment of its pathway.

reaction | equation | compartment | EC | gene rule | PMID
Glucose 6-phosphate dehydrogenase | D-Glucose 6-phosphate + NADP+ ⇌ 6-phospho-D-glucono-1,5-lactone + H+ + NADPH | cytosol | 1.1.1.49 | WP_091502949.1 | -
6-phosphogluconolactonase | 6-phospho-D-glucono-1,5-lactone + H2O → 6-Phospho-D-gluconate + H+ | cytosol | 3.1.1.31 | WP_091502213.1 | -
Phosphogluconate dehydrogenase | 6-Phospho-D-gluconate + NADP+ → CO2 + NADPH + D-Ribulose 5-phosphate | cytosol | 1.1.1.44 | WP_091501131.1 | -
Ribulose 5-phosphate 3-epimerase | D-Ribulose 5-phosphate ⇌ D-Xylulose 5-phosphate | cytosol | 5.1.3.1 | WP_091502077.1 | -
Ribose-5-phosphate isomerase | Alpha-D-Ribose 5-phosphate ⇌ D-Ribulose 5-phosphate | cytosol | 5.3.1.6 | WP_091502572.1 or WP_091502920.1 | -
Glucose 6 phosphate isomerase | D-Glucose 6-phosphate ⇌ Beta D glucose 6 phosphate | cytosol | 5.3.1.9 | WP_091501727.1 | -

Subsystem: Pentose phosphate pathway